One subsystem of Path2Models BMID000000141672, a genome-scale metabolic model of Buchnera aphidicola subsp. Acyrthosiphon pisum (strain APS): 3 reactions and 3 genes.
The model assigns no subsystems; reactions are grouped by the KEGG pathway of their KEGG reaction, so a group may be only a fragment of its pathway. Arrows are two-way because the pipeline did not curate directions.

- beta-D-fructofuranose 6-phosphate(2-) <-> alpha-D-glucose 6-phosphate(2-) in the intracellular. alpha-D-Glucose 6-phosphate ketol-isomerase (EC 5.3.1.9), encoded by BU573 or MetaCyc_BU573_MONOMER.
- 2 H(+) + alpha,alpha-trehalose 6-phosphate(2-) + Protein histidine <-> alpha,alpha-trehalose + Protein N(pi)-phospho-L-histidine in the intracellular. R02780 (EC 2.7.1.69), encoded by BU063.
- 2 H(+) + maltose 6'-phosphate(2-) + Protein histidine <-> maltose + Protein N(pi)-phospho-L-histidine in the intracellular. Protein-N(pai)-phosphohistidine:sugar N(pai)-phosphotransferase (EC 2.7.1.69), encoded by BU063.

Subsystem: Starch and sucrose metabolism